A KEGG organism pathway
Organism: Shewanella putrefaciens 200 (Prokaryotes > Bacteria > other Gammaproteobacteria > Shewanella)
The steps and any description are KEGG's general ones. This genome's genes are matched to them by orthology.

Reaction sequence 1 (genes listed for only part of it)
Step 1: D-Galactose <=> alpha-D-Galactose (R10619, EC 5.1.3.3). Catalysed by aldose 1-epimerase: Sput200_1950, Sput200_3384.
Step 2: alpha-D-Galactose => alpha-D-Galactose 1-phosphate. ATP + alpha-D-Galactose <=> ADP + alpha-D-Galactose 1-phosphate (R01092, EC 2.7.1.6). Catalysed by galactokinase: Sput200_3383.
Step 3: alpha-D-Galactose 1-phosphate + UDP-glucose <=> UDP-alpha-D-galactose + D-Glucose 1-phosphate. Reaction R00955. No gene is listed for this step.
Step 4: UDP-alpha-D-galactose <=> UDP-glucose. UDP-glucose <=> UDP-alpha-D-galactose (R00291, EC 5.1.3.2). Catalysed by UDP-glucose 4-epimerase: Sput200_1399.

Further reactions
* D-Glucose 1-phosphate <=> UDP-glucose. UTP + D-Glucose 1-phosphate <=> Diphosphate + UDP-glucose (R00289, EC 2.7.7.9). Catalysed by UTP--glucose-1-phosphate uridylyltransferase: Sput200_1400.
* D-Glucose 1-phosphate <=> alpha-D-Glucose 6-phosphate (R00959, EC 5.4.2.2). Catalysed by phosphoglucomutase: Sput200_2109.

This pathway is Galactose metabolism - Shewanella putrefaciens 200.
KEGG pathway shp00052
Class: Metabolism > Carbohydrate metabolism
